AGORA2 Streptococcus pneumoniae GA47760: genome-scale metabolic model of Streptococcus pneumoniae GA47760 (version 2.01)
AGORA2 reconstructs the metabolism of human-associated microbes: drafts from KBase/ModelSEED refined with the DEMETER pipeline (Heinken et al. 2023, PMID 36658342).

The model has 1096 reactions, 942 metabolites and 634 genes. Metabolites by compartment: cytosol 800, extracellular space 142.

Subsystems (reactions, genes):
- Exchange/demand reaction: 156, 108
- Transport, extracellular: 142, 120
- Glycerophospholipid metabolism: 123, 17
- Fatty acid synthesis: 92, 3
- Nucleotide interconversion: 53, 24
- Cell wall biosynthesis: 50, 20
- Glycolysis/gluconeogenesis: 30, 29
- Folate metabolism: 23, 17
- Valine, leucine, and isoleucine metabolism: 22, 13
- Pyrimidine synthesis: 22, 15
- Methionine and cysteine metabolism: 20, 22
- Starch and sucrose metabolism: 20, 8
- Ubiquinone and other terpenoid-quinone biosynthesis: 18, 0
- Peptide metabolism: 18, 2
- Pentose phosphate pathway: 17, 16
- Pyruvate metabolism: 15, 18
- Arginine and proline metabolism: 14, 10
- Aminosugar metabolism: 13, 19
- Glycine, serine, alanine, and threonine metabolism: 12, 10
- Vitamin B12 metabolism: 11, 1
- Purine synthesis: 11, 9
- Vitamin B2 metabolism: 11, 9
- Phenylalanine metabolism: 11, 12
- NAD metabolism: 11, 9
- Galactose metabolism: 10, 15
- CoA synthesis: 9, 8
- Terpenoid backbone biosynthesis: 9, 1
- Thiamine metabolism: 9, 12
- Lysine metabolism: 8, 8
- Alanine and aspartate metabolism: 8, 10
- Tryptophan metabolism: 8, 10
- Plant polysaccharide degradation: 8, 1
- Purine catabolism: 7, 6
- Heme synthesis: 7, 2
- Pyrimidine catabolism: 7, 7
- Fructose and mannose metabolism: 7, 7
- Pentose and glucuronate interconversions: 6, 4
- Glutamate metabolism: 6, 5
- Glutathione metabolism: 5, 3
- Drug metabolism: 5, 3
- Squalene and cholesterol synthesis: 5, 5
- Vitamin B6 metabolism: 4, 5
- Nucleotide salvage pathway: 4, 4
- Reactions with no subsystem: 4, 6
- Urea cycle: 4, 2
- Tetrahydrobiopterin metabolism: 3, 2
- Cholesterol metabolism: 3, 2
- Hyaluronan metabolism: 3, 0
- Inositol phosphate metabolism: 3, 1
- Propanoate metabolism: 3, 4
- Tyrosine metabolism: 3, 4
- Butanoate metabolism: 2, 5
- Fatty acid oxidation: 2, 3
- Citric acid cycle: 2, 0
- tRNA Charging: 2, 1
- ROS detoxification: 2, 2
- Benzoate degradation: 1, 1
- Ascorbate and aldarate metabolism: 1, 1
- Biotin metabolism: 1, 3
- Lipopolysaccharide biosynthesis: 1, 1
- Miscellaneous: 1, 1
- Biosynthesis of siderophore group nonribosomal peptides: 1, 1
- Glyoxylate and dicarboxylate metabolism: 1, 1
- Oxidative phosphorylation: 1, 1
- Lipoate metabolism: 1, 1
- Others: 1, 2
- Sulfur metabolism: 1, 2
- Methane metabolism: 1, 0
- Unassigned: 1, 2